AGORA2 Escherichia coli KTE74: Selenoamino acid metabolism
Organism: Escherichia coli KTE74
3 reactions and 5 genes.

- H2O + Se-Adenosylselenohomocysteine → Adenosine + Selenohomocysteine in the cytosol. Se-Adenosylselenohomocysteine Hydrolase (EC 3.3.1.1), encoded by WP_000997111.1 or A1UK_RS02925. MetaNetX MNXR4794.
- ATP + H+ + selenate → Adenylylselenate + Diphosphate in the cytosol. Selenate Adenylyltransferase (EC 2.7.7.4), encoded by WP_001259305.1.
- ATP + H2O + Selenide → AMP + phosphate + Selenophosphate in the cytosol. Selenophosphate Synthase (EC 2.7.9.3), encoded by A1UK_RS13780 or WP_000371924.1. MetaNetX MNXR84186.

Genes: WP_000997111.1, A1UK_RS02925, WP_001259305.1, A1UK_RS13780, WP_000371924.1